Metabolic pathways - Bacillus licheniformis ATCC 14580 (part 3 of 8)
KEGG pathway bli01100
Organism: Bacillus licheniformis ATCC 14580 (Prokaryotes > Bacteria > Bacilli > Bacillus)
The steps and any description are KEGG's general ones. This genome's genes are matched to them by orthology.

UDP-MurNAc biosynthesis, Fru-6P => UDP-MurNAc (module M00995, complete in this genome)
(3) alpha-D-Glucosamine 1-phosphate <=> N-Acetyl-alpha-D-glucosamine 1-phosphate. Acetyl-CoA + alpha-D-Glucosamine 1-phosphate <=> CoA + N-Acetyl-alpha-D-glucosamine 1-phosphate (R05332, EC 2.3.1.157). Catalysed by bifunctional UDP-N-acetylglucosamine pyrophosphorylase / glucosamine-1-phosphate N-acetyltransferase: gcaD (BL00520).
(4) N-Acetyl-alpha-D-glucosamine 1-phosphate <=> UDP-N-acetyl-alpha-D-glucosamine. UTP + N-Acetyl-alpha-D-glucosamine 1-phosphate <=> Diphosphate + UDP-N-acetyl-alpha-D-glucosamine (R00416, EC 2.7.7.23). Catalysed by bifunctional UDP-N-acetylglucosamine pyrophosphorylase / glucosamine-1-phosphate N-acetyltransferase: gcaD.
(5) UDP-N-acetyl-alpha-D-glucosamine <=> UDP-N-acetyl-3-(1-carboxyvinyl)-D-glucosamine. Phosphoenolpyruvate + UDP-N-acetyl-alpha-D-glucosamine <=> UDP-N-acetyl-3-(1-carboxyvinyl)-D-glucosamine + Orthophosphate (R00660, EC 2.5.1.7). Catalysed by UDP-N-acetylglucosamine 1-carboxyvinyltransferase: murAB (BL03971), murAA (BL04004).
(6) UDP-N-acetyl-3-(1-carboxyvinyl)-D-glucosamine <=> UDP-N-acetylmuramate. UDP-N-acetylmuramate + NAD+ <=> UDP-N-acetyl-3-(1-carboxyvinyl)-D-glucosamine + NADH + H+ (R03191, EC 1.3.1.98). Catalysed by UDP-N-acetylmuramate dehydrogenase: murB (BL02244). Alternatively: UDP-N-acetylmuramate + NADP+ <=> UDP-N-acetyl-3-(1-carboxyvinyl)-D-glucosamine + NADPH + H+ (R03192, EC 1.3.1.98). Catalysed by UDP-N-acetylmuramate dehydrogenase: murB.

Methylcitrate cycle (module M00982, complete in this genome)
(1) Oxaloacetate + Propanoyl-CoA <=> 2-Methylcitrate. 2-Methylcitrate + CoA <=> Propanoyl-CoA + Oxaloacetate + H2O (R00931, EC 2.3.3.5). Catalysed by 2-methylcitrate synthase: citZ.
(2) 2-Methylcitrate <=> 2-Methyl-trans-aconitate. Reaction R11263. No gene is listed for this step.
(3) 2-Methyl-trans-aconitate <=> (Z)-But-2-ene-1,2,3-tricarboxylate. Reaction R11264. No gene is listed for this step.
  Alternative to steps 2-3: 2-Methylcitrate <=> (Z)-But-2-ene-1,2,3-tricarboxylate. 2-Methylcitrate <=> (Z)-But-2-ene-1,2,3-tricarboxylate + H2O (R04424, EC 4.2.1.79). Catalysed by 2-methylcitrate dehydratase: mmgE (BL00562).
(4) (Z)-But-2-ene-1,2,3-tricarboxylate <=> (2S,3R)-3-Hydroxybutane-1,2,3-tricarboxylate. (2S,3R)-3-Hydroxybutane-1,2,3-tricarboxylate <=> (Z)-But-2-ene-1,2,3-tricarboxylate + H2O (R04425, EC 4.2.1.99). Catalysed by aconitate hydratase A / 2-methylisocitrate dehydratase: citB.
(5) (2S,3R)-3-Hydroxybutane-1,2,3-tricarboxylate <=> Succinate. (2S,3R)-3-Hydroxybutane-1,2,3-tricarboxylate <=> Pyruvate + Succinate (R00409, EC 4.1.3.30). Catalysed by isocitrate/methylisocitrate lyase: BL02646; methylisocitrate lyase: yqiQ (BL00563).
(6) Succinate <=> Fumarate. Reaction R02164 (sdhA, sdhB, sdhC), as in step 8 of module M00009.
(7) Fumarate <=> (S)-Malate. Reaction R01082 (citG), as in step 9 of module M00009.
(8) (S)-Malate <=> Oxaloacetate. Reaction R00342 (mdh), as in step 10 of module M00009.

Ornithine biosynthesis, glutamate => ornithine (module M00028, complete in this genome)
(1) L-Glutamate <=> N-Acetyl-L-glutamate. Acetyl-CoA + L-Glutamate <=> CoA + N-Acetyl-L-glutamate (R00259, EC 2.3.1.1). Catalysed by glutamate N-acetyltransferase / amino-acid N-acetyltransferase: argJ (BL03242).
(2) N-Acetyl-L-glutamate <=> N-Acetyl-L-glutamate 5-phosphate. ATP + N-Acetyl-L-glutamate <=> ADP + N-Acetyl-L-glutamate 5-phosphate (R02649, EC 2.7.2.8). Catalysed by acetylglutamate kinase: argB (BL03243).
(3) N-Acetyl-L-glutamate 5-phosphate <=> N-Acetyl-L-glutamate 5-semialdehyde. N-Acetyl-L-glutamate 5-semialdehyde + Orthophosphate + NADP+ <=> N-Acetyl-L-glutamate 5-phosphate + NADPH + H+ (R03443, EC 1.2.1.38). Catalysed by N-acetyl-gamma-glutamyl-phosphate reductase: argC (BL03241).
(4) N-Acetyl-L-glutamate 5-semialdehyde <=> N-Acetylornithine. N-Acetylornithine + 2-Oxoglutarate <=> N-Acetyl-L-glutamate 5-semialdehyde + L-Glutamate (R02283, EC 2.6.1.11). Catalysed by acetylornithine/N-succinyldiaminopimelate aminotransferase: argD (BL03244).
(5) N-Acetylornithine <=> L-Ornithine. N-Acetylornithine + H2O <=> Acetate + L-Ornithine (R00669, EC 3.5.1.16). Catalysed by acetylornithine deacetylase: yodQ (BL01428). Alternatively: N-Acetylornithine + L-Glutamate <=> L-Ornithine + N-Acetyl-L-glutamate (R02282, EC 2.3.1.35). Catalysed by glutamate N-acetyltransferase / amino-acid N-acetyltransferase: argJ.

Glyoxylate cycle (module M00012, complete in this genome)
(1) Acetyl-CoA + Oxaloacetate <=> Citrate. Reaction R00351 (citZ, mmgD, citA), as in step 1 of module M00009.
(2) Citrate <=> cis-Aconitate. Reaction R01325 (citB), as in step 2 of module M00009.
(3) cis-Aconitate <=> Isocitrate. Reaction R01900 (citB), as in step 2 of module M00009.
(4) Isocitrate <=> Glyoxylate. Isocitrate <=> Succinate + Glyoxylate (R00479, EC 4.1.3.1). Catalysed by isocitrate/methylisocitrate lyase: BL02646.
(5) Acetyl-CoA + Glyoxylate <=> (S)-Malate. (S)-Malate + CoA <=> Acetyl-CoA + H2O + Glyoxylate (R00472, EC 2.3.3.9). Catalysed by malate synthase: BL02644.
(6) (S)-Malate <=> Oxaloacetate. Reaction R00342 (mdh), as in step 10 of module M00009.

Cysteine biosynthesis, methionine => cysteine (module M00609, complete in this genome)
(1) L-Methionine <=> S-Adenosyl-L-methionine. Reaction R00177 (metK), as in step 1 of module M00034.
(2) S-Adenosyl-L-methionine <=> S-Adenosyl-L-homocysteine (R10404, EC 2.1.1.-). Catalysed by putative AdoMet-dependent methyltransferase: yrrT (BL02021).
(3) S-Adenosyl-L-homocysteine <=> S-Ribosyl-L-homocysteine. S-Adenosyl-L-homocysteine + H2O <=> S-Ribosyl-L-homocysteine + Adenine (R00194, EC 3.2.2.9). Catalysed by adenosylhomocysteine nucleosidase: mtn.
(4) S-Ribosyl-L-homocysteine <=> L-Homocysteine. S-Ribosyl-L-homocysteine <=> (S)-4,5-Dihydroxypentane-2,3-dione + L-Homocysteine (R01291, EC 4.4.1.21). Catalysed by S-ribosylhomocysteine lyase: luxS (BL05306).
(5) L-Homocysteine <=> L-Cystathionine. O-Acetyl-L-serine + L-Homocysteine <=> L-Cystathionine + Acetate (R10305, EC 2.5.1.134). Catalysed by cystathionine beta-synthase (O-acetyl-L-serine): yrhA (BL02019).
(6) L-Cystathionine <=> L-Cysteine. L-Cystathionine + H2O <=> L-Cysteine + Ammonia + 2-Oxobutanoate (R01001, EC 4.4.1.1). Catalysed by cystathionine gamma-lyase / homocysteine desulfhydrase: yrhB (BL02018).

Guanine ribonucleotide biosynthesis, IMP => GDP,GTP (module M00050, complete in this genome)
(1) IMP <=> Xanthosine 5'-phosphate. IMP + NAD+ + H2O <=> Xanthosine 5'-phosphate + NADH + H+ (R01130, EC 1.1.1.205). Catalysed by IMP dehydrogenase: guaB (BL02350).
(2) Xanthosine 5'-phosphate <=> GMP. ATP + Xanthosine 5'-phosphate + Ammonia <=> AMP + Diphosphate + GMP (R01230, EC 6.3.5.2). Catalysed by GMP synthase (glutamine-hydrolysing): guaA (BL00920). Alternatively: ATP + Xanthosine 5'-phosphate + L-Glutamine + H2O <=> AMP + Diphosphate + GMP + L-Glutamate (R01231, EC 6.3.5.2). Catalysed by GMP synthase (glutamine-hydrolysing): guaA.
(3) GMP <=> GDP. ATP + GMP <=> ADP + GDP (R00332, EC 2.7.4.8). Catalysed by guanylate kinase: gmk (BL02293).
(4) GDP <=> GTP. ATP + GDP <=> ADP + GTP (R00330, EC 2.7.4.6). Catalysed by nucleoside-diphosphate kinase: ndk.

Pyrimidine ribonucleotide biosynthesis, UMP => UDP/UTP,CDP/CTP (module M00052, complete in this genome)
(1) UMP <=> UDP. ATP + UMP <=> ADP + UDP (R00158, EC 2.7.4.22). Catalysed by uridylate kinase: pyrH (BL01242).
(2) UDP <=> UTP. ATP + UDP <=> ADP + UTP (R00156, EC 2.7.4.6). Catalysed by nucleoside-diphosphate kinase: ndk.
(3) UTP <=> CTP. ATP + UTP + Ammonia <=> ADP + Orthophosphate + CTP (R00571, EC 6.3.4.2). Catalysed by CTP synthase: pyrG (BL03966). Alternatively: ATP + UTP + L-Glutamine + H2O <=> ADP + Orthophosphate + CTP + L-Glutamate (R00573, EC 6.3.4.2). Catalysed by CTP synthase: pyrG.
(4) CTP <=> CDP. ATP + CDP <=> ADP + CTP (R00570, EC 2.7.4.6). Catalysed by nucleoside-diphosphate kinase: ndk.

NAD biosynthesis, aspartate => quinolinate => NAD (module M00115, complete in this genome)
(1) L-Aspartate <=> Iminoaspartate. L-Aspartate + Oxygen <=> Iminoaspartate + Hydrogen peroxide (R00481, EC 1.4.3.16). Catalysed by L-aspartate oxidase: nadB (BL01155).
(2) Iminoaspartate <=> Quinolinate. Quinolinate + 2 H2O + Orthophosphate <=> Iminoaspartate + Glycerone phosphate (R04292, EC 2.5.1.72). Catalysed by quinolinate synthase: nadA (BL01153).
(3) Quinolinate <=> Nicotinate D-ribonucleotide. Nicotinate D-ribonucleotide + Diphosphate + CO2 <=> Quinolinate + 5-Phospho-alpha-D-ribose 1-diphosphate (R03348, EC 2.4.2.19). Catalysed by nicotinate-nucleotide pyrophosphorylase (carboxylating): nadC (BL01154).
(4) Nicotinate D-ribonucleotide <=> Deamino-NAD+. ATP + Nicotinate D-ribonucleotide <=> Diphosphate + Deamino-NAD+ (R03005, EC 2.7.7.18). Catalysed by nicotinate-nucleotide adenylyltransferase: nadD (BL02081).
(5) Deamino-NAD+ <=> NAD+. ATP + Deamino-NAD+ + Ammonia <=> AMP + Diphosphate + NAD+ (R00189, EC 6.3.1.5). Catalysed by NAD+ synthase: nadE (BL01706).

Pantothenate biosynthesis, valine/L-aspartate => pantothenate (module M00119, complete in this genome)
(1) L-Valine <=> 3-Methyl-2-oxobutanoic acid. Reaction R01214 (BL00607, ywaA), as in step 5 of module M00019.
(2) 3-Methyl-2-oxobutanoic acid <=> 2-Dehydropantoate. 5,10-Methylenetetrahydrofolate + 3-Methyl-2-oxobutanoic acid + H2O <=> Tetrahydrofolate + 2-Dehydropantoate (R01226, EC 2.1.2.11). Catalysed by 3-methyl-2-oxobutanoate hydroxymethyltransferase: panB (BL02752).
(3) 2-Dehydropantoate <=> (R)-Pantoate. (R)-Pantoate + NADP+ <=> 2-Dehydropantoate + NADPH + H+ (R02472, EC 1.1.1.169). Catalysed by 2-dehydropantoate 2-reductase: panE (BL05158).
(4) New starting compound: L-Aspartate <=> beta-Alanine. L-Aspartate <=> beta-Alanine + CO2 (R00489, EC 4.1.1.11). Catalysed by aspartate 1-decarboxylase: panD (BL02750).
(5) (R)-Pantoate + beta-Alanine <=> Pantothenate. ATP + (R)-Pantoate + beta-Alanine <=> AMP + Diphosphate + Pantothenate (R02473, EC 6.3.2.1). Catalysed by pantoate--beta-alanine ligase: panC (BL02751).

Coenzyme A biosynthesis, pantothenate => CoA (module M00120, complete in this genome)
(1) Pantothenate <=> D-4'-Phosphopantothenate. ATP + Pantothenate <=> ADP + D-4'-Phosphopantothenate (R03018, EC 2.7.1.33). Catalysed by type I pantothenate kinase: coaA (BL00803); type III pantothenate kinase: yacB (BL00853).
(2) D-4'-Phosphopantothenate <=> (R)-4'-Phosphopantothenoyl-L-cysteine. CTP + D-4'-Phosphopantothenate + L-Cysteine <=> CMP + Diphosphate + (R)-4'-Phosphopantothenoyl-L-cysteine (R04231, EC 6.3.2.5). Catalysed by phosphopantothenoylcysteine decarboxylase / phosphopantothenate---cysteine ligase: yolI (BL02295).
(3) (R)-4'-Phosphopantothenoyl-L-cysteine <=> Pantetheine 4'-phosphate. (R)-4'-Phosphopantothenoyl-L-cysteine <=> Pantetheine 4'-phosphate + CO2 (R03269, EC 4.1.1.36). Catalysed by phosphopantothenoylcysteine decarboxylase / phosphopantothenate---cysteine ligase: yolI.
(4) Pantetheine 4'-phosphate <=> Dephospho-CoA. ATP + Pantetheine 4'-phosphate <=> Diphosphate + Dephospho-CoA (R03035, EC 2.7.7.3). Catalysed by pantetheine-phosphate adenylyltransferase: coaD (BL02991).
(5) Dephospho-CoA <=> CoA. ATP + Dephospho-CoA <=> ADP + CoA (R00130, EC 2.7.1.24). Catalysed by dephospho-CoA kinase: coaE (BL00391).

Biotin biosynthesis, pimeloyl-ACP/CoA => biotin (module M00123, complete in this genome)
(1) Pimeloyl-[acyl-carrier protein] <=> 8-Amino-7-oxononanoate. Pimeloyl-[acyl-carrier protein] + L-Alanine <=> 8-Amino-7-oxononanoate + Acyl-carrier protein + CO2 (R10124, EC 2.3.1.47). Catalysed by 8-amino-7-oxononanoate synthase: bioF (BL00954).
(2) New starting compound: Pimeloyl-CoA <=> 8-Amino-7-oxononanoate. Pimeloyl-CoA + L-Alanine <=> 8-Amino-7-oxononanoate + CoA + CO2 (R03210, EC 2.3.1.47). Catalysed by 8-amino-7-oxononanoate synthase: bioF.
(3) 8-Amino-7-oxononanoate <=> 7,8-Diaminononanoate. Reaction R03231. No gene is listed for this step.
  Alternative to step 3: 8-Amino-7-oxononanoate <=> 7,8-Diaminononanoate. L-Lysine + 8-Amino-7-oxononanoate <=> L-2-Aminoadipate 6-semialdehyde + 7,8-Diaminononanoate (R10699, EC 2.6.1.105). Catalysed by lysine---8-amino-7-oxononanoate aminotransferase: bioA (BL00953).
(4) 7,8-Diaminononanoate <=> Dethiobiotin. ATP + 7,8-Diaminononanoate + CO2 <=> ADP + Orthophosphate + Dethiobiotin (R03182, EC 6.3.3.3). Catalysed by dethiobiotin synthetase: bioD (BL00955).
(5) Dethiobiotin <=> Biotin. Dethiobiotin + Sulfur donor + 2 S-Adenosyl-L-methionine + 2 e- + 2 H+ <=> Biotin + 2 L-Methionine + 2 5'-Deoxyadenosine (R01078, EC 2.8.1.6). Catalysed by biotin synthase: bioB (BL00956).

Galacturonate degradation, bacteria, galacturonate => pyruvate + glyceraldehyde-3P (module M00631, complete in this genome)
(1) D-Galacturonate <=> D-Tagaturonate (R01983, EC 5.3.1.12). Catalysed by glucuronate isomerase: uxaC (BL00708).
(2) D-Tagaturonate <=> D-Altronate. D-Altronate + NAD+ <=> D-Tagaturonate + NADH + H+ (R02555, EC 1.1.1.58). Catalysed by tagaturonate reductase: uxaB (BL00711).
(3) D-Altronate <=> 2-Dehydro-3-deoxy-D-gluconate. D-Altronate <=> 2-Dehydro-3-deoxy-D-gluconate + H2O (R01540, EC 4.2.1.7). Catalysed by altronate hydrolase: uxaA (BL00712).
(4) 2-Dehydro-3-deoxy-D-gluconate <=> 2-Dehydro-3-deoxy-6-phospho-D-gluconate. ATP + 2-Dehydro-3-deoxy-D-gluconate <=> ADP + 2-Dehydro-3-deoxy-6-phospho-D-gluconate (R01541, EC 2.7.1.45). Catalysed by 2-dehydro-3-deoxygluconokinase: kdgK (BL02471), BL03849.
(5) 2-Dehydro-3-deoxy-6-phospho-D-gluconate <=> Pyruvate + D-Glyceraldehyde 3-phosphate. 2-Dehydro-3-deoxy-6-phospho-D-gluconate <=> D-Glyceraldehyde 3-phosphate + Pyruvate (R05605, EC 4.1.2.14). Catalysed by 2-dehydro-3-deoxyphosphogluconate aldolase / (4S)-4-hydroxy-2-oxoglutarate aldolase: kdgA (BL02470), BL03850.

Glycogen biosynthesis, glucose-1P => glycogen/starch (module M00854, complete in this genome)
(1) D-Glucose 1-phosphate <=> UDP-glucose. UTP + D-Glucose 1-phosphate <=> Diphosphate + UDP-glucose (R00289, EC 2.7.7.9). Catalysed by UTP--glucose-1-phosphate uridylyltransferase: gtaB (BL02431), yngB (BL02664).
(2) UDP-glucose <=> Amylose. UDP-glucose + Amylose <=> UDP + Amylose (R00292, EC 2.4.1.11). Catalysed by glycogen synthase: yqgM (BL03717).
(3) From the substrate of step 1: D-Glucose 1-phosphate <=> ADP-glucose. ATP + D-Glucose 1-phosphate <=> Diphosphate + ADP-glucose (R00948, EC 2.7.7.27). Catalysed by glucose-1-phosphate adenylyltransferase: glgD (BL01417), glgC (BL01418).
(4) ADP-glucose <=> Amylose. ADP-glucose + Amylose <=> ADP + Amylose (R02421, EC 2.4.1.21). Catalysed by starch synthase: glgA (BL01416).
(5) Amylose <=> Starch (R02110, EC 2.4.1.18). Catalysed by 1,4-alpha-glucan branching enzyme: glgB (BL01419).

Molybdenum cofactor biosynthesis, GTP => molybdenum cofactor (module M00880, complete in this genome)
(1) GTP <=> (8S)-3',8-Cyclo-7,8-dihydroguanosine 5'-triphosphate. GTP + S-Adenosyl-L-methionine + Reduced acceptor <=> (8S)-3',8-Cyclo-7,8-dihydroguanosine 5'-triphosphate + 5'-Deoxyadenosine + L-Methionine + Acceptor (R09394, EC 4.1.99.22). Catalysed by GTP 3',8-cyclase: moaA (BL04009).
(2) (8S)-3',8-Cyclo-7,8-dihydroguanosine 5'-triphosphate <=> Precursor Z. (8S)-3',8-Cyclo-7,8-dihydroguanosine 5'-triphosphate + H2O <=> Precursor Z + Diphosphate (R11372, EC 4.6.1.17). Catalysed by cyclic pyranopterin monophosphate synthase: moaC (BL00846).
(3) Precursor Z <=> Molybdopterin. Precursor Z + 2 Thiocarboxy-[sulfur-carrier protein] <=> Molybdopterin + 2 Sulfur-carrier protein (R09395, EC 2.8.1.12). Catalysed by molybdopterin synthase catalytic subunit: moaE (BL00554).
(4) Molybdopterin <=> Adenylated molybdopterin. ATP + Molybdopterin <=> Diphosphate + Adenylated molybdopterin (R09726, EC 2.7.7.75). Catalysed by molybdopterin adenylyltransferase: moaB (BL00418).
(5) Adenylated molybdopterin <=> Molybdoenzyme molybdenum cofactor. Adenylated molybdopterin + Molybdate <=> Molybdoenzyme molybdenum cofactor + AMP + H2O (R09735, EC 2.10.1.1). Catalysed by molybdopterin molybdotransferase: moeA (BL00556).

Adenine ribonucleotide biosynthesis, IMP => ADP,ATP (module M00049, complete in this genome)
(1) IMP <=> N6-(1,2-Dicarboxyethyl)-AMP. GTP + IMP + L-Aspartate <=> GDP + Orthophosphate + N6-(1,2-Dicarboxyethyl)-AMP (R01135, EC 6.3.4.4). Catalysed by adenylosuccinate synthase: purA (BL03156).
(2) N6-(1,2-Dicarboxyethyl)-AMP <=> AMP. N6-(1,2-Dicarboxyethyl)-AMP <=> Fumarate + AMP (R01083, EC 4.3.2.2). Catalysed by adenylosuccinate lyase: purB.
(3) AMP <=> ADP. ATP + AMP <=> 2 ADP (R00127, EC 2.7.4.3). Catalysed by adenylate kinase: adk (BL01030).
(4) ADP <=> ATP. ATP + NDP <=> ADP + Nucleoside triphosphate (R00331, EC 2.7.4.6). Catalysed by nucleoside-diphosphate kinase: ndk.

Polyamine biosynthesis, arginine => agmatine => putrescine => spermidine (module M00133, complete in this genome)
(1) L-Arginine <=> Agmatine. L-Arginine <=> Agmatine + CO2 (R00566, EC 4.1.1.19). Catalysed by arginine decarboxylase: speA (BL01634).
(2) Agmatine <=> Putrescine. Agmatine + H2O <=> Putrescine + Urea (R01157, EC 3.5.3.11). Catalysed by agmatinase: speB (BL03921).
(3) New starting compound: S-Adenosyl-L-methionine <=> S-Adenosylmethioninamine. Reaction R00178 (speD), as in step 2 of module M00034.
(4) S-Adenosylmethioninamine + Putrescine <=> Spermidine. Reaction R01920 (speE), as in step 3 of module M00034.

C1-unit interconversion, prokaryotes (module M00140, complete in this genome)
(1) Tetrahydrofolate <=> 5,10-Methylenetetrahydrofolate. 5,10-Methylenetetrahydrofolate + Glycine + H2O <=> Tetrahydrofolate + L-Serine (R00945, EC 2.1.2.1). Catalysed by glycine hydroxymethyltransferase: glyA (BL03991).
(2) 5,10-Methylenetetrahydrofolate <=> 5,10-Methenyltetrahydrofolate. 5,10-Methylenetetrahydrofolate + NADP+ <=> 5,10-Methenyltetrahydrofolate + NADPH (R01220, EC 1.5.1.5). Catalysed by methylenetetrahydrofolate dehydrogenase (NADP+) / methenyltetrahydrofolate cyclohydrolase: folD (BL01527).
(3) 5,10-Methenyltetrahydrofolate <=> 10-Formyltetrahydrofolate. 5,10-Methenyltetrahydrofolate + H2O <=> 10-Formyltetrahydrofolate + H+ (R01655, EC 3.5.4.9). Catalysed by methylenetetrahydrofolate dehydrogenase (NADP+) / methenyltetrahydrofolate cyclohydrolase: folD.
(4) 10-Formyltetrahydrofolate <=> Tetrahydrofolate. Tetrahydrofolate + Formate + ATP <=> ADP + Orthophosphate + 10-Formyltetrahydrofolate (R00943, EC 6.3.4.3). Catalysed by formate--tetrahydrofolate ligase: BL01370.

Formaldehyde assimilation, ribulose monophosphate pathway (module M00345, complete in this genome)
(1) D-Ribulose 5-phosphate + Formaldehyde <=> D-arabino-Hex-3-ulose 6-phosphate (R05338, EC 4.1.2.43). Catalysed by 3-hexulose-6-phosphate synthase: hxlA (BL02045).
(2) D-arabino-Hex-3-ulose 6-phosphate <=> D-Fructose 6-phosphate (R05339, EC 5.3.1.27). Catalysed by 6-phospho-3-hexuloisomerase: hxlB (BL02046).
(3) D-Fructose 6-phosphate <=> D-Fructose 1,6-bisphosphate. Reaction R00756 (pfkA), as in step 3 of module M00001.
(4) D-Fructose 1,6-bisphosphate <=> D-Glyceraldehyde 3-phosphate. Reaction R01068 (fbaA), as in step 4 of module M00001.

Assimilatory sulfate reduction, sulfate => H2S (module M00176, complete in this genome)
(1) Sulfate <=> Adenylyl sulfate. ATP + Sulfate <=> Diphosphate + Adenylyl sulfate (R00529, EC 2.7.7.4). Catalysed by sulfate adenylyltransferase: sat (BL02284).
(2) Adenylyl sulfate <=> 3'-Phosphoadenylyl sulfate. ATP + Adenylyl sulfate <=> ADP + 3'-Phosphoadenylyl sulfate (R00509, EC 2.7.1.25). Catalysed by adenylylsulfate kinase: cysC (BL02285).
(3) 3'-Phosphoadenylyl sulfate <=> Sulfite. Thioredoxin + 3'-Phosphoadenylyl sulfate <=> Thioredoxin disulfide + Sulfite + Adenosine 3',5'-bisphosphate (R02021, EC 1.8.4.8). Catalysed by phosphoadenosine phosphosulfate reductase: yitB (BL01979), cysH (BL02282).
(4) Sulfite <=> Hydrogen sulfide. Hydrogen sulfide + 3 NADP+ + 3 H2O <=> Sulfite + 3 NADPH + 3 H+ (R00858, EC 1.8.1.2). Catalysed by sulfite reductase (NADPH) flavoprotein alpha-component: cysI (BL01949); sulfite reductase (NADPH) hemoprotein beta-component: cysJ (BL01950).

Betaine biosynthesis, choline => betaine (module M00555, complete in this genome)
(1) Choline <=> Betaine aldehyde. Choline + NAD+ <=> Betaine aldehyde + NADH + H+ (R08557, EC 1.1.1.1). Catalysed by choline dehydrogenase: gbsB (BL02563). Alternatively: Choline + NADP+ <=> Betaine aldehyde + NADPH + H+ (R08558, EC 1.1.1.1). Catalysed by choline dehydrogenase: gbsB.
(2) Betaine aldehyde <=> Betaine. Betaine aldehyde + NAD+ + H2O <=> Betaine + NADH + 2 H+ (R02565, EC 1.2.1.8). Catalysed by betaine-aldehyde dehydrogenase: gbsA (BL02564). Alternatively: Betaine aldehyde + NADP+ + H2O <=> Betaine + NADPH + 2 H+ (R02566, EC 1.2.1.8). Catalysed by betaine-aldehyde dehydrogenase: gbsA.

Glycine cleavage system (module M00621, complete in this genome)
(1) Glycine + Lipoylprotein <=> [Protein]-S8-aminomethyldihydrolipoyllysine + CO2 (R03425, EC 1.4.4.2). Catalysed by glycine cleavage system P protein (glycine dehydrogenase) subunit 1: gcvPA (BL01561); glycine cleavage system P protein (glycine dehydrogenase) subunit 2: gcvPB (BL01560).
(2) [Protein]-S8-aminomethyldihydrolipoyllysine + Tetrahydrofolate <=> Dihydrolipoylprotein + 5,10-Methylenetetrahydrofolate + Ammonia (R04125, EC 2.1.2.10). Catalysed by glycine cleavage system T protein (aminomethyltransferase): gcvT (BL01562).
(3) Dihydrolipoylprotein <=> Lipoylprotein. Dihydrolipoylprotein + NAD+ <=> Lipoylprotein + NADH + H+ (R03815, EC 1.8.1.4). Catalysed by dihydrolipoyl dehydrogenase: bfmBC, pdhD, acoL.
(4) From the substrate of step 2: Glycine + Tetrahydrofolate <=> Ammonia + 5,10-Methylenetetrahydrofolate. Glycine + Tetrahydrofolate + NAD+ <=> 5,10-Methylenetetrahydrofolate + Ammonia + CO2 + NADH + H+ (R01221, EC 1.4.1.27). Catalysed by glycine cleavage system P protein (glycine dehydrogenase) subunit 1: gcvPA; glycine cleavage system P protein (glycine dehydrogenase) subunit 2: gcvPB; dihydrolipoyl dehydrogenase: bfmBC, pdhD, acoL; glycine cleavage system T protein (aminomethyltransferase): gcvT; glycine cleavage system H protein: gcvH (BL02176).

Galactose degradation, Leloir pathway, galactose => alpha-D-glucose-1P (module M00632, complete in this genome)
(1) D-Galactose <=> alpha-D-Galactose (R10619, EC 5.1.3.3). Catalysed by aldose 1-epimerase: yoxA (BL02874).
(2) alpha-D-Galactose <=> alpha-D-Galactose 1-phosphate. ATP + alpha-D-Galactose <=> ADP + alpha-D-Galactose 1-phosphate (R01092, EC 2.7.1.6). Catalysed by galactokinase: galK (BL00191).
(3) alpha-D-Galactose 1-phosphate + UDP-glucose <=> UDP-alpha-D-galactose + D-Glucose 1-phosphate. UDP-glucose + alpha-D-Galactose 1-phosphate <=> D-Glucose 1-phosphate + UDP-alpha-D-galactose (R00955, EC 2.7.7.12). Catalysed by UDPglucose--hexose-1-phosphate uridylyltransferase: galT (BL00193).
(4) UDP-alpha-D-galactose <=> UDP-glucose. UDP-glucose <=> UDP-alpha-D-galactose (R00291, EC 5.1.3.2). Catalysed by UDP-glucose 4-epimerase: galE (BL00192), BL01937, BL02665, BL03106, BL03353, galE (BL03870).

Leucine biosynthesis, 2-oxoisovalerate => 2-oxoisocaproate (module M00432, complete in this genome)
(1) 3-Methyl-2-oxobutanoic acid + Acetyl-CoA <=> alpha-Isopropylmalate. alpha-Isopropylmalate + CoA <=> Acetyl-CoA + 3-Methyl-2-oxobutanoic acid + H2O (R01213, EC 2.3.3.13). Catalysed by 2-isopropylmalate synthase: leuA (BL00611).
(2) alpha-Isopropylmalate => (2R,3S)-3-Isopropylmalate. alpha-Isopropylmalate <=> 2-Isopropylmaleate + H2O (R03968, EC 4.2.1.33). Catalysed by 3-isopropylmalate/(R)-2-methylmalate dehydratase large subunit: leuC (BL00613); 3-isopropylmalate/(R)-2-methylmalate dehydratase small subunit: leuD (BL00615). Then: (2R,3S)-3-Isopropylmalate <=> 2-Isopropylmaleate + H2O (R04001, EC 4.2.1.33). Catalysed by 3-isopropylmalate/(R)-2-methylmalate dehydratase large subunit: leuC; 3-isopropylmalate/(R)-2-methylmalate dehydratase small subunit: leuD.
(3) (2R,3S)-3-Isopropylmalate <=> 4-Methyl-2-oxopentanoate. (2R,3S)-3-Isopropylmalate + NAD+ <=> (2S)-2-Isopropyl-3-oxosuccinate + NADH + H+ (R04426, EC 1.1.1.85). Catalysed by 3-isopropylmalate dehydrogenase: leuB (BL00612). Then: 4-Methyl-2-oxopentanoate + CO2 <=> (2S)-2-Isopropyl-3-oxosuccinate (R01652). Non-enzymatic.

Fatty acid biosynthesis, initiation (module M00082, complete in this genome)
(1) Acetyl-CoA <=> Malonyl-CoA. ATP + Acetyl-CoA + HCO3- <=> ADP + Orthophosphate + Malonyl-CoA (R00742, EC 6.4.1.2). Catalysed by acetyl-CoA carboxylase, biotin carboxylase subunit: accC (BL01530), yngH (BL01988); acetyl-CoA carboxylase carboxyl transferase subunit alpha: accA (BL00404); acetyl-CoA carboxylase carboxyl transferase subunit beta: accD (BL00405); acetyl-CoA carboxylase biotin carboxyl carrier protein: accB (BL01531), BL01989.
(2) Malonyl-CoA <=> Malonyl-[acyl-carrier protein]. Malonyl-CoA + Acyl-carrier protein <=> CoA + Malonyl-[acyl-carrier protein] (R01626, EC 2.3.1.39). Catalysed by [acyl-carrier-protein] S-malonyltransferase: fabD (BL02314).
(3) From the substrate of step 1: Acetyl-CoA <=> Acetyl-[acyl-carrier protein]. Reaction R01624. No gene is listed for this step.
(4) Acetyl-[acyl-carrier protein] + Malonyl-[acyl-carrier protein] <=> Acetoacetyl-[acp]. Reaction R04355 (fabF), as in step 1 of module M00083.
  Alternative to steps 3-4: Acetyl-CoA + Malonyl-[acyl-carrier protein] <=> Acetoacetyl-[acp]. Acetyl-CoA + Malonyl-[acyl-carrier protein] <=> Acetoacetyl-[acp] + CoA + CO2 (R10707, EC 2.3.1.180). Catalysed by 3-oxoacyl-[acyl-carrier-protein] synthase III: fabHB (BL01107), fabHA (BL03313).

Proline metabolism (module M00972, complete in this genome)
(1) L-Ornithine <=> L-Glutamate 5-semialdehyde. L-Ornithine + 2-Oxoglutarate <=> L-Glutamate 5-semialdehyde + L-Glutamate (R00667, EC 2.6.1.13). Catalysed by ornithine--oxo-acid transaminase: rocD (BL01737).
(2) L-Glutamate 5-semialdehyde <=> (S)-1-Pyrroline-5-carboxylate. L-Glutamate 5-semialdehyde <=> (S)-1-Pyrroline-5-carboxylate + H2O (R03314). Non-enzymatic.
(3) (S)-1-Pyrroline-5-carboxylate <=> L-Proline. L-Proline + NAD+ <=> (S)-1-Pyrroline-5-carboxylate + NADH + H+ (R01248, EC 1.5.1.2). Catalysed by pyrroline-5-carboxylate reductase: proI (BL00796), proH (BL01982), proG (BL03773). Alternatively: L-Proline + NADP+ <=> (S)-1-Pyrroline-5-carboxylate + NADPH + H+ (R01251, EC 1.5.1.2). Catalysed by pyrroline-5-carboxylate reductase: proI, proH, proG.
(4) L-Proline <=> (S)-1-Pyrroline-5-carboxylate. L-Proline + Quinone <=> (S)-1-Pyrroline-5-carboxylate + Hydroquinone (R01253, EC 1.5.5.2). Catalysed by proline dehydrogenase: ycgM (BL01709).

Thiamine salvage pathway, HMP/HET => TMP (module M00899, complete in this genome)
(1) 5-(2-Hydroxyethyl)-4-methylthiazole <=> 4-Methyl-5-(2-phosphooxyethyl)thiazole. ATP + 5-(2-Hydroxyethyl)-4-methylthiazole <=> ADP + 4-Methyl-5-(2-phosphooxyethyl)thiazole (R04448, EC 2.7.1.50). Catalysed by hydroxyethylthiazole kinase: thiM (BL03865).
(2) New starting compound: 4-Amino-5-hydroxymethyl-2-methylpyrimidine <=> 4-Amino-2-methyl-5-(phosphooxymethyl)pyrimidine. ATP + 4-Amino-5-hydroxymethyl-2-methylpyrimidine <=> ADP + 4-Amino-2-methyl-5-(phosphooxymethyl)pyrimidine (R03471, EC 2.7.1.49). Catalysed by hydroxymethylpyrimidine/phosphomethylpyrimidine kinase: yjbV.
(3) 4-Amino-2-methyl-5-(phosphooxymethyl)pyrimidine <=> 4-Amino-5-hydroxymethyl-2-methylpyrimidine diphosphate. Reaction R04509 (yjbV), as in step 7 of module M00895.
(4) 4-Amino-5-hydroxymethyl-2-methylpyrimidine diphosphate + 4-Methyl-5-(2-phosphooxyethyl)thiazole <=> Thiamin monophosphate. 4-Amino-5-hydroxymethyl-2-methylpyrimidine diphosphate + 4-Methyl-5-(2-phosphooxyethyl)thiazole <=> Diphosphate + Thiamin monophosphate (R03223, EC 2.5.1.3). Catalysed by thiamine-phosphate pyrophosphorylase: thiE.

Serine biosynthesis, glycerate-3P => serine (module M00020, complete in this genome)
(1) 3-Phospho-D-glycerate <=> 3-Phosphonooxypyruvate. 3-Phospho-D-glycerate + NAD+ <=> 3-Phosphonooxypyruvate + NADH + H+ (R01513, EC 1.1.1.95). Catalysed by D-3-phosphoglycerate dehydrogenase / 2-oxoglutarate reductase: serA (BL00647).
(2) 3-Phosphonooxypyruvate <=> O-Phospho-L-serine. O-Phospho-L-serine + 2-Oxoglutarate <=> 3-Phosphonooxypyruvate + L-Glutamate (R04173, EC 2.6.1.52). Catalysed by phosphoserine aminotransferase: serC (BL05093).
(3) O-Phospho-L-serine <=> L-Serine. O-Phospho-L-serine + H2O <=> L-Serine + Orthophosphate (R00582, EC 3.1.3.3). Catalysed by phosphoserine phosphatase: ysaA (BL00360).

C10-C20 isoprenoid biosynthesis, bacteria (module M00364, complete in this genome)
(1) Dimethylallyl diphosphate + Isopentenyl diphosphate <=> Geranyl diphosphate. Dimethylallyl diphosphate + Isopentenyl diphosphate <=> Diphosphate + Geranyl diphosphate (R01658, EC 2.5.1.1). Catalysed by geranylgeranyl diphosphate synthase, type II: ispAB (BL01524).
(2) Geranyl diphosphate + Isopentenyl diphosphate <=> trans,trans-Farnesyl diphosphate. Geranyl diphosphate + Isopentenyl diphosphate <=> Diphosphate + trans,trans-Farnesyl diphosphate (R02003, EC 2.5.1.10). Catalysed by geranylgeranyl diphosphate synthase, type II: ispAB.
(3) trans,trans-Farnesyl diphosphate + Isopentenyl diphosphate <=> Geranylgeranyl diphosphate. trans,trans-Farnesyl diphosphate + Isopentenyl diphosphate <=> Diphosphate + Geranylgeranyl diphosphate (R02061, EC 2.5.1.29). Catalysed by geranylgeranyl diphosphate synthase, type II: ispAB.

Proline biosynthesis, glutamate => proline (module M00015, complete in this genome)
(1) L-Glutamate <=> L-Glutamyl 5-phosphate. ATP + L-Glutamate <=> ADP + L-Glutamyl 5-phosphate (R00239, EC 2.7.2.11). Catalysed by glutamate 5-kinase: proJ (BL01983), proB (BL03752).
(2) L-Glutamyl 5-phosphate <=> L-Glutamate 5-semialdehyde. L-Glutamate 5-semialdehyde + Orthophosphate + NADP+ <=> L-Glutamyl 5-phosphate + NADPH + H+ (R03313, EC 1.2.1.41). Catalysed by glutamate-5-semialdehyde dehydrogenase: proAA (BL01984), proA (BL03751).
(3) L-Glutamate 5-semialdehyde <=> (S)-1-Pyrroline-5-carboxylate. L-Glutamate 5-semialdehyde <=> (S)-1-Pyrroline-5-carboxylate + H2O (R03314). Non-enzymatic.
(4) (S)-1-Pyrroline-5-carboxylate <=> L-Proline. Reaction R01251 (proI, proH, proG), as in step 3 of module M00972.

Assimilatory nitrate reduction, nitrate => ammonia (module M00531, complete in this genome)
(1) Nitrate <=> Nitrite. Nitrite + Acceptor + H2O <=> Nitrate + Reduced acceptor (R00798, EC 1.7.99.-). Catalysed by nitrate reductase / nitrite oxidoreductase, alpha subunit: narG (BL01172); nitrate reductase / nitrite oxidoreductase, beta subunit: narH (BL01173); assimilatory nitrate reductase catalytic subunit: nasC (BL01768); nitrate reductase gamma subunit: narI (BL01175).
(2) Nitrite <=> Ammonia. Ammonia + 3 NAD+ + 2 H2O <=> Nitrite + 3 NADH + 3 H+ (R00787, EC 1.7.1.4). Catalysed by nitrite reductase [NAD(P)H] small subunit: nasE (BL01770); nitrite reductase [NAD(P)H] large subunit: nasB (BL01767), nasD (BL01769). Alternatively: Ammonia + 3 NADP+ + 2 H2O <=> Nitrite + 3 NADPH + 3 H+ (R00789, EC 1.7.1.4). Catalysed by nitrite reductase [NAD(P)H] small subunit: nasE; nitrite reductase [NAD(P)H] large subunit: nasB, nasD.
